One subsystem of AGORA2 Streptococcus agalactiae FSL S3 603, a genome-scale metabolic model of Streptococcus agalactiae FSL S3 603, version 2.01: 3 reactions and 5 genes.

1. L-ascorbate 6-phosphate lactonase, EC 3.1.1.-
   L-ascorbate-6-phosphate + H2O → 3-keto-L-gulonate-6-phosphate + H+  (cytosol)
   Genes: SAG0030_RS116465

2. galactarate dehydratase, EC 4.2.1.42
   D-Galactarate → 5-Dehydro-4-deoxy-D-glucarate + H2O  (cytosol)
   Genes: SAG0030_RS114865 or SAG0030_RS112710 or WP_000134275.1

3. L-Gulono-1,4-lactone lactonohydrolase
   L-gulono-1,4-lactone + H2O ⇌ L-gulonate + H+  (cytosol)
   Genes: WP_000240199.1

Subsystem: Ascorbate and aldarate metabolism